Biotin Metabolism (SMP0378848)

Organism: Campylobacter rectus RM3267
Category: Metabolite Pathway / Metabolic
Propagated by homology from SMP0000785

Summary
Biotin (vitamin H or vitamin B7) is the essential cofactor of biotin-dependent carboxylases, such as pyruvate carboxylase and acetyl-CoA carboxylase. In E. coli and many organisms, pimelate thioester is derived from malonyl-ACP. The pathway starts with a malonyl-[acp] interacting with S-adenosylmethionine through a biotin synthesis protein BioC resulting in an S-adenosylhomocysteine and a malonyl-[acp] methyl ester. The latter compound is then involved in the synthesis of a 3-ketoglutaryl-[acp] methyl ester through a 3-oxoacyl-[acyl-carrier-protein] synthase. The compound 3-ketoglutaryl-[acp] methyl ester is reduced by a NADPH-mediated 3-oxoacyl-[acyl-carrier-protein] reductase resulting in a 3R-hydroxyglutaryl-[acp] methyl ester. It is then dehydrated through a (3R)-hydroxymyristoyl-[acp] dehydratase producing an enoylglutaryl-[acp] methyl ester. enoylglutaryl-[acp] methyl ester is then reduced through an NADPH mediated enoyl-acp-reductase [NADH] resulting in a glutaryl-[acp] methyl ester. Continuing, glutaryl-[acp] methyl ester interacts with a malonyl-[acp] through a 3-oxoacyl-[acp] synthase 2 resulting in a 3-ketopimeloyl [acp] methyl ester then is further reduced through an NADPH 3-oxoacyl [acp] reductase producing a 3-hydroxypimeloyl-[acp] methyl ester and then dehydrated by (3R)-hydroxymyristoyl-[acp] dehydratase to produce an enoylpimeloyl-[acp] methyl ester. The product is then reduced by an NADPH-dependent enoyl-[acp]reductase resulting in a pimeloyl-[acp] methyl ester. Reacting with water through a carboxylesterase, pimeloyl-[acp] methyl ester is converted into a pimeloyl-[acp] and a methanol. The pimeloyl-acp reacts with L-alanine through an 8-amino-7-oxononanoate synthase resulting in 8-amino-7-oxononanoate which in turn reacts with S-adenosylmethionine through a 7,8-diaminonanoate transaminase resulting in an S-adenosyl-4-methylthio-2-oxobutanoate and 7,8-diaminononanoate. The latter compound is then dephosphorylated through a dethiobiotin synthetase resulting in a dethiobiotin. This compound interacts with a sulfurated[sulfur carrier), a hydrogen ion, and an S-adenosylmethionine through a biotin synthase to produce biotin and releasing L-methionine and a 5-deoxyadenosine. Finally, biotin is then metabolized by a bifunctional protein resulting in pyrophosphate and biotinyl-5-AMP which in turn reacts with the same protein (bifunctional protein birA resulting in a biotin carboxyl carrying protein. This product then enters fatty acid biosynthesis.